Leaf427 (apachecolab/GEM-Generation-Pipeline): Miscellaneous
Organism: an organism or community that the file does not name
18 reactions and 20 genes.

reaction | equation | compartment | EC | gene rule | PMID
AKGDa: Oxoglutarate dehydrogenase (lipoamide) | 2-Oxoglutarate + H+ + Lipoamide <-> CO_2 + S Succinyldihydrolipoamide | cytosol | 1.2.4.2 | WP_056692488.1 | -
H2CO3D: Carboxylic acid dissociation | CO_2 + H_2O <-> Carbonic acid | cytosol | - | WP_056692514.1 | -
HCO3E: HCO3 equilibration reaction | CO_2 + H_2O <-> H+ + Bicarbonate | cytosol | 4.2.1.1 | WP_056692514.1 (can also be spontaneous) | -
AKGDb: Oxoglutarate dehydrogenase (dihydrolipoamide S-succinyltransferase) | CoA + S Succinyldihydrolipoamide -> Dihydrolipoamide + Succinyl-CoA | cytosol | 2.3.1.61 | WP_056692485.1 | -
GLCOASYNT: Glutaryl CoAdihydrolipoamide S succinyltransferase | S-Glutaryldihydrolipoamide + CoA <-> Dihydrolipoamide + Glutaryl-CoA mitochondria | cytosol | 2.3.1.61 | WP_056692485.1 or WP_056692488.1 | -
ALAALAr: D-alanine-D-alanine ligase (reversible) | 2 D-Alanine + ATP <-> ADP + D-Alanyl-D-alanine + H+ + Phosphate | cytosol | 6.3.2.4 | WP_056690106.1 | -
ALCD19y: Alcohol dehydrogenase  glycerol  NADP | D-Glyceraldehyde + H+ + NADPH <-> Glycerol + NADP+ | cytosol | 1.1.1.2, 1.1.1.21, 1.1.1.372, 1.1.1.72 | WP_056690709.1 or WP_056693044.1 or WP_056696419.1 | -
CYANST: Cyanide sulfurtransferase | Hydrogen cyanide + Thiosulfate -> H+ + Sulfite + Thiocyanate | cytosol | 2.8.1.1 | WP_056689395.1 or WP_056692033.1 | -
DPPS: Decaprenyl synthase | Farnesyl diphosphate + 7 Isopentenyl diphosphate -> All trans Decaprenyl diphosphate + 7 Diphosphate | cytosol | 2.5.1.91 | WP_056691317.1 | -
FEROc: Ferroxidase | 4 Iron (II) + 4 H+ + O_2 -> 4 Iron (III) + 2 H_2O | cytosol | 1.16.3.1 | WP_056695572.1 | -
ALDD19xr: Aldehyde dehydrogenase (phenylacetaldehyde, NAD) | H_2O + NAD+ + Phenylacetaldehyde <-> 2 H+ + NADH + Phenylacetic acid | cytosol | 1.2.1.39, 1.2.1.5 | WP_056688508.1 or WP_056697004.1 | -
GLYALDDr: D-Glyceraldehyde dehydrogenase | D-Glyceraldehyde + H_2O + NAD+ -> (R)-Glycerate + 2 H+ + NADH | cytosol | 1.2.1.3 | WP_056697004.1 or WP_056697935.1 or WP_056699512.1 | -
GPDDA5: Glycerophosphodiester phosphodiesterase (Glycerophosphoinositol) | Sn-Glycero-3-phospho-1-inositol + H_2O -> Glycerol 3-phosphate + H+ + Myo-Inositol | cytosol | 3.1.4.44 | - | -
IDPh_1: Inorganic diphosphatase | H_2O + Diphosphate -> H+ + 2 Phosphate | cytosol | - | WP_056699450.1 | -
PPA2: Inorganic triphosphatase | H_2O + Inorganic triphosphate -> H+ + Phosphate + Diphosphate | cytosol | 3.6.1.25 | WP_056691914.1 or WP_082537366.1 | -
PPA_1pp: Inorganic diphosphatase (one proton translocation) (periplasm) | H_2O [cytosol] + Diphosphate [cytosol] -> H+ [periplasm] + 2 Phosphate [cytosol] | several | 3.6.1.1 | WP_056690494.1 | -
GTMLT: G glutamyltransferase | L-Alanine + Reduced glutathione -> Cys Gly + 5 L Glutamyl L alanine | cytosol | 2.3.2.2 | WP_056697956.1 | -
OXOADLR: 2 Oxoadipatelipoamde 2 oxidoreductase decarboxylating and acceptor succinylating | 2 Oxoadipate + H+ + Lipoamide -> S-Glutaryldihydrolipoamide + CO_2 | cytosol | 1.2.4.2 | WP_056692485.1 | -

Genes: WP_056692488.1, WP_056692485.1, WP_056690106.1, WP_056690709.1, WP_056693044.1, WP_056696419.1, WP_056688508.1, WP_056697004.1, WP_056689395.1, WP_056692033.1, WP_056691317.1, WP_056695572.1, WP_056697935.1, WP_056699512.1, WP_056697956.1, WP_056692514.1, WP_056699450.1, WP_056691914.1, WP_082537366.1, WP_056690494.1